Galactose metabolism in Liberibacter solanacearum (strain CLso-ZC1)
Subsystem of Path2Models BMID000000140591, a genome-scale metabolic model of Liberibacter solanacearum (strain CLso-ZC1). It holds 6 reactions and 7 genes.
The model assigns no subsystems; reactions are grouped by the KEGG pathway of their KEGG reaction, so a group may be only a fragment of its pathway. Arrows are two-way because the pipeline did not curate directions.

1. alpha-D-Glucose 1-phosphate 1,6-phosphomutase (MNXR34277_i), EC 5.4.2.10, 5.4.2.2, 5.4.2.5, 5.4.2.6, 5.4.2.8
   alpha-D-glucose 6-phosphate(2-) <=> alpha-D-glucose 1-phosphate(2-)  (intracellular)
   Genes: CKC_RS03480 [CKC_03620] or MetaCyc_GHHM_755_MONOMER
   KEGG R00959

2. UTP:alpha-D-glucose-1-phosphate uridylyltransferase (MNXR37123_i), EC 2.7.7.9
   H(+) + diphosphate(3-) + UDP-D-glucose(2-) <=> H(+) + UTP (3-) + alpha-D-glucose 1-phosphate(2-)  (intracellular)
   Genes: CKC_RS02090 [CKC_02125] or MetaCyc_GHHM_446_MONOMER
   KEGG R00289

3. ATP:alpha-D-glucose 6-phosphotransferase (MNXR14890_i), EC 2.7.1.1, 2.7.1.2
   H(+) + alpha-D-glucose 6-phosphate(2-) + ADP <=> ATP + alpha-D-glucose  (intracellular)
   Genes: CKC_RS05295 [CKC_05480]
   KEGG R01786

4. alpha-D-Glucose 6-phosphate phosphohydrolase (MNXR14892_i), EC 3.1.3.9
   H2O + alpha-D-glucose 6-phosphate(2-) <=> phosphate + alpha-D-glucose  (intracellular)
   Genes: CKC_RS05295 [CKC_05480]
   KEGG R01788

5. UDP-glucose 4-epimerase (MNXR55998_i), EC 5.1.3.2
   UDP-D-glucose(2-) <=> UDP-alpha-D-galactose  (intracellular)
   Genes: galE [CKC_02495] or MetaCyc_GHHM_518_MONOMER
   KEGG R00291

6. UDP-D-galactopyranose furanomutase (MNXR55999_i), EC 5.4.99.9
   UDP-alpha-D-galactose <=> UDP-alpha-D-galactofuranose  (intracellular)
   KEGG R00505

Genes: CKC_RS03480, MetaCyc_GHHM_755_MONOMER, CKC_RS05295, CKC_RS02090, MetaCyc_GHHM_446_MONOMER, galE, MetaCyc_GHHM_518_MONOMER